A KEGG organism pathway
Organism: Rheinheimera sp. F8 (Prokaryotes > Bacteria > other Gammaproteobacteria > Rheinheimera)
Genes are placed on KEGG's reference pathway by orthology. The organism may not use every step.

[Reaction sequence 1]
1. Pyruvate + Thiamin diphosphate => 2-(alpha-Hydroxyethyl)thiamine diphosphate. Pyruvate + Thiamin diphosphate <=> 2-(alpha-Hydroxyethyl)thiamine diphosphate + CO2 (R00014, EC 1.2.4.1). Catalysed by pyruvate dehydrogenase E1 component: aceE (ATY27_09145).
2. 2-(alpha-Hydroxyethyl)thiamine diphosphate + Enzyme N6-(lipoyl)lysine <=> [Dihydrolipoyllysine-residue acetyltransferase] S-acetyldihydrolipoyllysine + Thiamin diphosphate (R03270, EC 1.2.4.1). Catalysed by pyruvate dehydrogenase E1 component: aceE.
3. [Dihydrolipoyllysine-residue acetyltransferase] S-acetyldihydrolipoyllysine => Acetyl-CoA + Enzyme N6-(dihydrolipoyl)lysine. Acetyl-CoA + Enzyme N6-(dihydrolipoyl)lysine <=> CoA + [Dihydrolipoyllysine-residue acetyltransferase] S-acetyldihydrolipoyllysine (R02569, EC 2.3.1.12). Catalysed by pyruvate dehydrogenase E2 component (dihydrolipoyllysine-residue acetyltransferase): aceF (ATY27_09150).
  Alternative to steps 1-3: Pyruvate => Acetyl-CoA. Pyruvate + CoA + NAD+ <=> Acetyl-CoA + CO2 + NADH + H+ (R00209, EC 1.2.1.104). Catalysed by pyruvate dehydrogenase E1 component: aceE; dihydrolipoyl dehydrogenase: ATY27_09155; pyruvate dehydrogenase E2 component (dihydrolipoyllysine-residue acetyltransferase): aceF.
4. Enzyme N6-(dihydrolipoyl)lysine <=> Enzyme N6-(lipoyl)lysine. Enzyme N6-(dihydrolipoyl)lysine + NAD+ <=> Enzyme N6-(lipoyl)lysine + NADH + H+ (R07618, EC 1.8.1.4). Catalysed by dihydrolipoyl dehydrogenase: ATY27_09155.

[Reaction sequence 2]
1. Octanoyl-[acp] => [Lipoyl-carrier protein E2]-N6-octanoyl-L-lysine. Octanoyl-[acp] + Lipoyl-carrier protein E2 <=> [Lipoyl-carrier protein E2]-N6-octanoyl-L-lysine + Acyl-carrier protein (R12427, EC 2.3.1.181). Catalysed by lipoyl(octanoyl) transferase: ATY27_10615, ATY27_19040.
2. [Lipoyl-carrier protein E2]-N6-octanoyl-L-lysine => Enzyme N6-(dihydrolipoyl)lysine. [Lipoyl-carrier protein E2]-N6-octanoyl-L-lysine + [Fe-S] cluster scaffold protein carrying a [4Fe-4S]2+ cluster + 2 S-Adenosyl-L-methionine + 2 Reduced [2Fe-2S] ferredoxin + 8 H+ <=> Enzyme N6-(dihydrolipoyl)lysine + [Fe-S] cluster scaffold protein + 2 Hydrogen sulfide + 4 Fe2+ + 2 L-Methionine + 2 5'-Deoxyadenosine + 2 Oxidized [2Fe-2S] ferredoxin (R12423, EC 2.8.1.8). Catalysed by lipoyl synthase: ATY27_10610, ATY27_19045.
3. From the substrate of step 1: Octanoyl-[acp] => [Glycine cleavage system H]-N6-octanoyl-L-lysine. Octanoyl-[acp] + Glycine cleavage system H <=> [Glycine cleavage system H]-N6-octanoyl-L-lysine + Acyl-carrier protein (R12428, EC 2.3.1.181). Catalysed by lipoyl(octanoyl) transferase: ATY27_10615, ATY27_19040.
4. [Glycine cleavage system H]-N6-octanoyl-L-lysine => Dihydrolipoylprotein. [Glycine cleavage system H]-N6-octanoyl-L-lysine + [Fe-S] cluster scaffold protein carrying a [4Fe-4S]2+ cluster + 2 S-Adenosyl-L-methionine + 2 Reduced [2Fe-2S] ferredoxin + 8 H+ <=> Dihydrolipoylprotein + [Fe-S] cluster scaffold protein + 2 Hydrogen sulfide + 4 Fe2+ + 2 L-Methionine + 2 5'-Deoxyadenosine + 2 Oxidized [2Fe-2S] ferredoxin (R12424, EC 2.8.1.8). Catalysed by lipoyl synthase: ATY27_10610, ATY27_19045.

[Reaction sequence 3]
1. Glycine + Lipoylprotein <=> [Protein]-S8-aminomethyldihydrolipoyllysine + CO2 (R03425, EC 1.4.4.2). Catalysed by glycine cleavage system P protein (glycine dehydrogenase): ATY27_05745, ATY27_11200.
2. [Protein]-S8-aminomethyldihydrolipoyllysine + Tetrahydrofolate <=> Dihydrolipoylprotein + 5,10-Methylenetetrahydrofolate + Ammonia (R04125, EC 2.1.2.10). Catalysed by glycine cleavage system T protein (aminomethyltransferase): gcvT (ATY27_05755), gcvT (ATY27_11190).
3. Dihydrolipoylprotein <=> Lipoylprotein. Dihydrolipoylprotein + NAD+ <=> Lipoylprotein + NADH + H+ (R03815, EC 1.8.1.4). Catalysed by dihydrolipoyl dehydrogenase: ATY27_09155.
4. From the substrate of step 2: Glycine + Tetrahydrofolate => Ammonia + 5,10-Methylenetetrahydrofolate. Glycine + Tetrahydrofolate + NAD+ <=> 5,10-Methylenetetrahydrofolate + Ammonia + CO2 + NADH + H+ (R01221, EC 1.4.1.27). Catalysed by glycine cleavage system P protein (glycine dehydrogenase): ATY27_05745, ATY27_11200; dihydrolipoyl dehydrogenase: ATY27_09155; glycine cleavage system T protein (aminomethyltransferase): gcvT; glycine cleavage system H protein: ATY27_05750, ATY27_11195.

[Further reactions]
  Links Enzyme N6-(dihydrolipoyl)lysine + 2-Methylpropanoyl-CoA and [Dihydrolipoyllysine-residue (2-methylpropanoyl)transferase] S-(2-methylpropanoyl)dihydrolipoyllysine. 2-Methylpropanoyl-CoA + Enzyme N6-(dihydrolipoyl)lysine <=> CoA + [Dihydrolipoyllysine-residue (2-methylpropanoyl)transferase] S-(2-methylpropanoyl)dihydrolipoyllysine (R02662, EC 2.3.1.168). Catalysed by 2-oxoisovalerate dehydrogenase E2 component (dihydrolipoyl transacylase): ATY27_15275.
  Links Enzyme N6-(dihydrolipoyl)lysine + (S)-2-Methylbutanoyl-CoA and [Dihydrolipoyllysine-residue (2-methylpropanoyl)transferase] S-(2-methylbutanoyl)dihydrolipoyllysine. (S)-2-Methylbutanoyl-CoA + Enzyme N6-(dihydrolipoyl)lysine <=> CoA + [Dihydrolipoyllysine-residue (2-methylpropanoyl)transferase] S-(2-methylbutanoyl)dihydrolipoyllysine (R03174, EC 2.3.1.168). Catalysed by 2-oxoisovalerate dehydrogenase E2 component (dihydrolipoyl transacylase): ATY27_15275.
  Links Enzyme N6-(dihydrolipoyl)lysine + 3-Methylbutanoyl-CoA and [Dihydrolipoyllysine-residue (2-methylpropanoyl)transferase] S-(3-methylbutanoyl)dihydrolipoyllysine. 3-Methylbutanoyl-CoA + Enzyme N6-(dihydrolipoyl)lysine <=> CoA + [Dihydrolipoyllysine-residue (2-methylpropanoyl)transferase] S-(3-methylbutanoyl)dihydrolipoyllysine (R04097, EC 2.3.1.168). Catalysed by 2-oxoisovalerate dehydrogenase E2 component (dihydrolipoyl transacylase): ATY27_15275.
  Links Thiamin diphosphate + 3-Methyl-2-oxobutanoic acid and 2-Methyl-1-hydroxypropyl-ThPP. 3-Methyl-2-oxobutanoic acid + Thiamin diphosphate <=> 2-Methyl-1-hydroxypropyl-ThPP + CO2 (R07599, EC 1.2.4.4). Catalysed by 2-oxoisovalerate dehydrogenase E1 component subunit alpha: ATY27_15285; 2-oxoisovalerate dehydrogenase E1 component subunit beta: ATY27_15280.
  Links 2-Methyl-1-hydroxypropyl-ThPP + Enzyme N6-(lipoyl)lysine and Thiamin diphosphate + [Dihydrolipoyllysine-residue (2-methylpropanoyl)transferase] S-(2-methylpropanoyl)dihydrolipoyllysine. 2-Methyl-1-hydroxypropyl-ThPP + Enzyme N6-(lipoyl)lysine <=> [Dihydrolipoyllysine-residue (2-methylpropanoyl)transferase] S-(2-methylpropanoyl)dihydrolipoyllysine + Thiamin diphosphate (R07600, EC 1.2.4.4). Catalysed by 2-oxoisovalerate dehydrogenase E1 component subunit alpha: ATY27_15285; 2-oxoisovalerate dehydrogenase E1 component subunit beta: ATY27_15280.
  Links Thiamin diphosphate + 4-Methyl-2-oxopentanoate and 3-Methyl-1-hydroxybutyl-ThPP. 4-Methyl-2-oxopentanoate + Thiamin diphosphate <=> 3-Methyl-1-hydroxybutyl-ThPP + CO2 (R07601, EC 1.2.4.4). Catalysed by 2-oxoisovalerate dehydrogenase E1 component subunit alpha: ATY27_15285; 2-oxoisovalerate dehydrogenase E1 component subunit beta: ATY27_15280.
  Links 3-Methyl-1-hydroxybutyl-ThPP + Enzyme N6-(lipoyl)lysine and Thiamin diphosphate + [Dihydrolipoyllysine-residue (2-methylpropanoyl)transferase] S-(3-methylbutanoyl)dihydrolipoyllysine. 3-Methyl-1-hydroxybutyl-ThPP + Enzyme N6-(lipoyl)lysine <=> [Dihydrolipoyllysine-residue (2-methylpropanoyl)transferase] S-(3-methylbutanoyl)dihydrolipoyllysine + Thiamin diphosphate (R07602, EC 1.2.4.4). Catalysed by 2-oxoisovalerate dehydrogenase E1 component subunit alpha: ATY27_15285; 2-oxoisovalerate dehydrogenase E1 component subunit beta: ATY27_15280.
  Links Thiamin diphosphate + (S)-3-Methyl-2-oxopentanoic acid and 2-Methyl-1-hydroxybutyl-ThPP. (S)-3-Methyl-2-oxopentanoic acid + Thiamin diphosphate <=> 2-Methyl-1-hydroxybutyl-ThPP + CO2 (R07603, EC 1.2.4.4). Catalysed by 2-oxoisovalerate dehydrogenase E1 component subunit alpha: ATY27_15285; 2-oxoisovalerate dehydrogenase E1 component subunit beta: ATY27_15280.
  Links 2-Methyl-1-hydroxybutyl-ThPP + Enzyme N6-(lipoyl)lysine and Thiamin diphosphate + [Dihydrolipoyllysine-residue (2-methylpropanoyl)transferase] S-(2-methylbutanoyl)dihydrolipoyllysine. 2-Methyl-1-hydroxybutyl-ThPP + Enzyme N6-(lipoyl)lysine <=> [Dihydrolipoyllysine-residue (2-methylpropanoyl)transferase] S-(2-methylbutanoyl)dihydrolipoyllysine + Thiamin diphosphate (R07604, EC 1.2.4.4). Catalysed by 2-oxoisovalerate dehydrogenase E1 component subunit alpha: ATY27_15285; 2-oxoisovalerate dehydrogenase E1 component subunit beta: ATY27_15280.

Name of this pathway: Lipoic acid metabolism - Rheinheimera sp. F8
KEGG pathway rhei00785
Class: Metabolism > Metabolism of cofactors and vitamins

[Modules complete in this genome]
  Glycine cleavage system (M00621)
  Pyruvate oxidation, pyruvate => acetyl-CoA (M00307)
  Lipoic acid biosynthesis, plants and bacteria, octanoyl-ACP => dihydrolipoyl-E2/H (M00881)
